AGORA2 Staphylococcus aureus M0216: Exchange/demand reaction
Organism: Staphylococcus aureus M0216
177 reactions and 112 genes.

reaction | equation | compartment | EC | gene rule | PMID
DM_atp_c_: Demand for ATP, Cytosolic | ATP + H2O -> ADP + H+ + phosphate | cytosol | - | - | -
dreplication: DNA replication | -> DNA replication | cytosol | - | UGG_RS09690 and UGG_RS08780 and UGG_RS15000 and UGG_RS07580 and unknown gene and UGG_RS17200 and UGG_RS07495 and UGG_RS07385 and UGG_RS11135 and UGG_RS09780 and UGG_RS08100 and UGG_RS08775 and UGG_RS15025 and UGG_RS15005 and UGG_RS08670 and UGG_RS15020 and UGG_RS11130 and (UGG_RS11985 or UGG_RS05620 or UGG_RS16735) and unknown gene and UGG_RS17160 and UGG_RS08105 and UGG_RS09105 and UGG_RS09225 | -
pbiosynthesis: Protein biosynthesis | -> Protein biosynthesis | cytosol | - | UGG_RS12595 and UGG_RS12605 and UGG_RS09515 and unknown gene and UGG_RS12700 and (UGG_RS08015 or UGG_RS12665) and UGG_RS12725 and UGG_RS16740 and UGG_RS09910 and UGG_RS12715 and (UGG_RS0104030 or UGG_RS17365) and UGG_RS12610 and UGG_RS04155 and UGG_RS04145 and UGG_RS12655 and UGG_RS17230 and UGG_RS11105 and UGG_RS09170 and UGG_RS12565 and UGG_RS12615 and UGG_RS04150 and UGG_RS09220 and UGG_RS12650 and UGG_RS12670 and UGG_RS12635 and UGG_RS07405 and UGG_RS12100 and UGG_RS09385 and UGG_RS12735 and UGG_RS12710 and UGG_RS12680 and UGG_RS04105 and UGG_RS12705 and UGG_RS04485 and UGG_RS12640 and UGG_RS12690 and UGG_RS12660 and UGG_RS12720 and UGG_RS07445 and UGG_RS09440 and UGG_RS04180 and UGG_RS12685 and UGG_RS09525 and UGG_RS08580 and UGG_RS15070 and UGG_RS12675 and (UGG_RS09050 or UGG_RS08010 or UGG_RS17510) and UGG_RS07515 and UGG_RS15040 and UGG_RS07530 and UGG_RS12645 and UGG_RS09595 and UGG_RS07005 and unknown gene and UGG_RS16730 and UGG_RS09665 and UGG_RS04185 and UGG_RS09685 and UGG_RS11110 and UGG_RS04095 and UGG_RS10055 and UGG_RS06955 and UGG_RS09670 and unknown gene and UGG_RS09445 and UGG_RS07695 and UGG_RS14995 and UGG_RS09860 and UGG_RS07010 and UGG_RS17325 and UGG_RS07610 and UGG_RS07290 and UGG_RS11115 and UGG_RS12730 and UGG_RS06320 and UGG_RS12570 and UGG_RS12695 | -
rtranscription: RNA transcription | -> RNA transcription | cytosol | - | UGG_RS04170 and UGG_RS15095 and UGG_RS09100 and unknown gene and UGG_RS07490 and UGG_RS04165 and UGG_RS07660 and UGG_RS12600 and UGG_RS07525 and UGG_RS15100 and unknown gene and UGG_RS14990 and UGG_RS08595 | -
Boundary reactions, cytosol, leaves the system: 4-Hydroxy-benzyl alcohol; 5-deoxyribose; 5-Methylthio-D-ribose; S-Adenosyl-4-methylthio-2-oxobutanoate; Hydroquinone; Sodium; Biotin; 5-Deoxyadenosine; teichuronic acid (GlcA + GalNac, 45 repeating unit).
Boundary reactions, cytosol, both ways: 4,5-dihydroxy-2,3-pentanedione; Produced biomass; Peptidoglycan polymer (n-1 subunits); Sulfur.
Boundary reactions, extracellular space, both ways: 2-Oxobutanoate; 5-Aminosalicylic Acid (Mesalamine); Acetate; N-Acetyl-5-Aminosalicylic Acid; Acetaldehyde; N-acetyl-D-glucosamine; N-Acetylisoniazid; N-acetylneuraminate; (R)-Acetoin; Adenine; Adenosine; Adenosylcobalamin; 2-Oxoglutarate; D-alanine; L-alanine; L-alanyl-L-aspartate; L-alanyl-L-glutamine; L-alanyl-L-glutamate; L-alanylglycine; L-alanyl-L-histidine; L-alanyl-L-leucine; L-alanyl-L-threonine; L-arabinose; Arbutin; L-arginine; Arsenobetaine; arsenite; arsenate; L-aspartate; Biotin; benzoate; Benzamide; calcium(2+); Cob(I)alamin; Cadmium; L-cysteinylglycine; Choline; Choline sulfate; Citrate; Chloride; Carbon dioxide; Co2+; L-Carnitine; crotonobetaine; Cu2+; L-cysteine; Cytidine; 2-deoxyadenosine; Deoxycytidine; Gemcitabine; 2,2-Difluorodeoxyuridine; Deoxyguanosine; Diacetyl; Deoxyinosine; 2-deoxy-D-ribose; Deoxyuridine; Ethanol; formaldehyde; Fe2+; Fe3+; Ferrichrome; Folate; Formate; D-Fructose; L-Fucose 1-phosphate; D-Glucose 6-phosphate; D-Galactose; galactitol; D-Glucosamine; gamma-butyrobetaine; D-glucose; D-gluconate; L-glutamine; L-glutamate; Glycine; Glycyl-L-asparagine; Glycyl-L-aspartate; glycine betaine; Glycerol; Glycerol 3-phosphate; Gly-Cys; Glycyl-L-glutamine; Glycyl-L-glutamate; Glycylleucine; Glycyl-L-methionine; Glycylphenylalanine; Glycylproline; Glycyl-L-tyrosine; proton; Water; Hydrogen sulfide; Hg2+; L-histidine; L-isoleucine; Inosine; Isoniazid; potassium; D-lactate; L-lactate; Lactose; L-leucine; L-lysine; L-malate; Maltose; Maltohexaose; maltotriose; D-Mannose; D-Mannose 6-phosphate; methanol; D-Methionine; L-methionine; L-methionyl-L-alanine; L-methionine-R-sulfoxide; L-Methionine Sulfoxide; magnesium; Mn2+; D-Mannitol; Menaquinone 7; Menaquinone 8; Sodium; Nicotinate; Nicotinamide; Ammonium; nickel; Nitrite; Nitrate; O2; Ornithine; Lead; Protoheme; hydrogenphosphate; Pimelate; (R)-Pantothenate; Diphosphate; L-proline; Putrescine; R406; R788 (Fostamatinib); D-ribose; Riboflavin; Salicin; D-glucitol; D-serine; L-serine; Siroheme; sulfate; Spermidine; Succinate; Sucrose; Thiamin.
Boundary reactions, extracellular space, both ways: Thymidine; trimethylamine; Trimethylamine N-oxide; Trehalose; uracil; Urea; Uridine; L-valine; Xanthine; Zinc.